Histidine metabolism in Staphylococcus aureus subsp aureus NCTC 8325
Subsystem of AGORA2 Staphylococcus aureus subsp aureus NCTC 8325, a genome-scale metabolic model of Staphylococcus aureus subsp aureus NCTC 8325, version 2.01. It holds 17 reactions and 16 genes.

reaction | equation | compartment | EC | gene rule | PMID
ATPPRT: ATP phosphoribosyltransferase | ATP + 5-Phospho-alpha-D-ribose 1-diphosphate → Diphosphate + 1-(5-Phosphoribosyl)-ATP | cytosol | 2.4.2.17 | 93061.5.2723_2.peg | -
PRATPP: phosphoribosyl-ATP pyrophosphatase | H2O + 1-(5-Phosphoribosyl)-ATP → H+ + Diphosphate + 1-(5-Phosphoribosyl)-AMP | cytosol | 3.6.1.31 | 93061.5.2716_5_4.peg | -
PRAMPC: phosphoribosyl-AMP cyclohydrolase | H2O + 1-(5-Phosphoribosyl)-AMP → 1-(5-Phosphoribosyl)-5-[(5-phosphoribosylamino)methylideneamino]imidazole-4-carboxamide | cytosol | 3.5.4.19 | 93061.5.2716_5_4.peg | -
PRMICI: 1-(5-phosphoribosyl)-5-[(5-phosphoribosylamino)methylideneamino)imidazole-4-carboxamide isomerase | 1-(5-Phosphoribosyl)-5-[(5-phosphoribosylamino)methylideneamino]imidazole-4-carboxamide ⇌ 5-[(5-phospho-1-deoxyribulos-1-ylamino)methylideneamino]-1-(5-phosphoribosyl)imidazole-4-carboxamide | cytosol | 5.3.1.16 | 93061.5.2717_6.peg | -
IG3PS: Imidazole-glycerol-3-phosphate synthase | L-glutamine + 5-[(5-phospho-1-deoxyribulos-1-ylamino)methylideneamino]-1-(5-phosphoribosyl)imidazole-4-carboxamide → 5-Amino-1-(5-Phospho-D-ribosyl)imidazole-4-carboxamide + D-erythro-1-(Imidazol-4-yl)glycerol 3-phosphate + L-glutamate + H+ | cytosol | 2.4.2.- | 93061.5.2718_7.peg | -
IGPDH: imidazoleglycerol-phosphate dehydratase | D-erythro-1-(Imidazol-4-yl)glycerol 3-phosphate → H2O + 3-(Imidazol-4-yl)-2-oxopropyl phosphate | cytosol | 4.2.1.19 | 93061.5.2719_8.peg | -
HSTPTr: Histidinol-phosphate aminotransferase (EC 2.6.1.9) | 2-Oxoglutarate + L-Histidinol phosphate ⇌ L-glutamate + 3-(Imidazol-4-yl)-2-oxopropyl phosphate | cytosol | 2.6.1.9 | SAOUHSC_00733 and SAOUHSC_03012 | -
HISTP: histidinol-phosphatase | H2O + L-Histidinol phosphate → L-Histidinol + phosphate | cytosol | 3.1.3.15 | - | -
HISTD: histidinol dehydrogenase | H2O + L-Histidinol + 2 NAD+ → 3 H+ + L-histidine + 2 NADH | cytosol | 1.1.1.23 | 93061.5.2721_15.peg | -
HISD: Histidase | L-histidine → Ammonium + Urocanate | cytosol | 4.3.1.3 | SAOUHSC_00008 | -
URCN: Urocanase | H2O + Urocanate → 4-Imidazolone-5-propanoate | cytosol | 4.2.1.49 | SAOUHSC_02607 | -
IZPN: Imidazolonepropionase | 4-Imidazolone-5-propanoate + H2O → N-Formimidoyl-L-glutamate + H+ | cytosol | 3.5.2.7 | SAOUHSC_02606 | -
FGLU: formimidoylglutamase | N-Formimidoyl-L-glutamate + H2O + H+ → Formamide + L-glutamate | cytosol | 3.5.3.8 | SAOUHSC_02610 | -
HISTDOX: L-histidinol:NAD+ oxidoreductase | L-Histidinol + NAD+ ⇌ H+ + L-Histidinal + NADH | cytosol | - | SAOUHSC_03013 | -
HISTLOX: L-histidinal:NAD+ oxidoreductase | H2O + L-Histidinal + NAD+ → 2 H+ + L-histidine + NADH | cytosol | - | SAOUHSC_03013 | -
IMACTD: Imidazole Acetaldeyde Dehydrogenase | H2O + imidazole-4-acetaldehyde + NAD+ → 2 H+ + imidazol-4-ylacetate + NADH | cytosol | 1.2.1.3 | SAOUHSC_02363 or SAOUHSC_02142 | -
INHINDH: iad[c] amidohydrolase | H2O + Indole-3-acetamide → indole-3-acetate + Ammonium | cytosol | 3.5.1.4 | SAOUHSC_02259 | -

Genes: 93061.5.2723_2.peg, SAOUHSC_02610, SAOUHSC_00008, 93061.5.2721_15.peg, SAOUHSC_03013, SAOUHSC_00733, SAOUHSC_03012, 93061.5.2718_7.peg, 93061.5.2719_8.peg, SAOUHSC_02363, SAOUHSC_02142, SAOUHSC_02259, SAOUHSC_02606, 93061.5.2716_5_4.peg, 93061.5.2717_6.peg, SAOUHSC_02607